One subsystem of 1006543.3 (emmamglass/PATHGENN), a genome-scale metabolic model of Staphylococcus aureus subsp. aureus T0131: 12 reactions and 21 genes.
The model file names no subsystems; reactions are grouped by the subsystem or pathway that their identifiers have in BiGG, VMH, KEGG or MetaCyc, so a group may be only a fragment of its pathway.
Gene identifiers with a prefix, such as lagg:B0E33_10030, appear to be sequence matches in KEGG and can belong to other species.

1. 2-phenylacetamide amidohydrolase, EC 3.5.1.4
   2-Phenylacetamide + H2O + H+ <-> PACT + NH3  (cytosol)
   Genes: lagg:B0E33_10030 or vei:Veis_0353

2. Phenylacetate-Coa Ligase, EC 6.2.1.30
   ATP + CoA + PACT -> Phenylacetyl-CoA + PPi + AMP + 2 H+  (cytosol)
   Genes: dov:DSCO28_35770 or dalk:DSCA_28400 or dba:Dbac_1405 or dwd:DSCW_47150

3. phenylacetyl-CoA:quinone oxidoreductase, EC 1.17.5.1
   2 Chinone + H2O + Phenylacetyl-CoA <-> Phenylglyoxylyl-CoA + 2 Quinol  (cytosol)
   Genes: azi:AzCIB_2846

4. phenylglyoxylyl-CoA hydrolase, EC 3.1.2.25
   H2O + Phenylglyoxylyl-CoA -> Benzoylformate + CoA + H+  (cytosol)
   Genes: azi:AzCIB_2846

5. N-Benzoylglycine amidohydrolase, EC 3.5.1.32
   Hippurate + H2O <-> Glycine + Benzoate  (cytosol)
   Genes: ccup:BKK81_02780 or rhx:AMK02_PB00005 or ngg:RG540_CH38170 or aak:AA2016_6286

6. 2,3-Dehydroadipyl-Coa Hydratase, EC 4.2.1.17
   (3S)-3-Hydroxyadipyl-CoA <-> 5-Carboxy-2-pentenoyl-CoA + H2O  (cytosol)
   Genes: dex:HWD60_13890

7. Caffeoyl-CoA O-methyltransferase, EC 2.1.1.104
   Caffeoyl-CoA + S-Adenosyl-L-methionine <-> Feruloyl-CoA + S-Adenosyl-homocysteine + H+  (cytosol)
   Genes: bce:BC4378

8. 2-oxopent-4-enoate hydratase, EC 4.2.1.80
   Oxopent-4-enoate + H2O <-> 4-Hydroxy-2-oxovalerate  (cytosol)
   Genes: ebw:BWG_0239

9. Acetaldehyde Dehydrogenase (Acetylating), EC 1.2.1.10
   NAD + CoA + Acetaldehyde <-> NADH + Acetyl-CoA + H+  (cytosol)
   Genes: sar:SAR0150

10. Succinyl-CoA:acetyl-CoA C-acyltransferase, EC 2.3.1.-, 2.3.1.16, 2.3.1.174
   Acetyl-CoA + Succinyl-CoA <-> 3-Oxoadipyl-CoA + CoA  (cytosol)
   Genes: sar:SAR0223

11. Phenylalanine Transaminase, EC 2.6.1.1, 2.6.1.5, 2.6.1.57
   L-Glutamate + Phenylpyruvate <-> 2-Oxoglutarate + L-Phenylalanine  (cytosol)
   Genes: tphg:FUT81_09625 or suk:SAA6008_02736 or sau:SA0679 or mdv:C5Q96_00430

12. D-Phenylalanine:2-oxoglutarate aminotransferase, EC 2.6.1.21
   D-Phenylalanine + 2-Oxoglutarate <-> Phenylpyruvate + D-Glutamate  (cytosol)
   Genes: sac:SACOL1800

Subsystem: Phenylalanine metabolism